4E07 (sirno/niche_expansion_data), a genome-scale metabolic model of an organism or community that the file does not name: subsystems with one or two reactions
The model file names no subsystems; reactions are grouped by the subsystem or pathway that their identifiers have in BiGG, VMH, KEGG or MetaCyc, so a group may be only a fragment of its pathway.

1. 3-oxoadipyl-CoA thiolase, EC 2.3.1.174
   CoA + 3-Oxoadipyl-CoA → Acetyl-CoA + Succinyl-CoA  (cytosol)
   Genes: SEED_fig_1060_8_peg_144 or SEED_fig_1060_8_peg_315
Subsystem: Benzoate degradation

1. 4-Aminobutyraldehyde:NAD+ oxidoreductase, EC 1.2.1.3
   4-Aminobutanal + H2O + NADP+ → 4-Aminobutanoate + 2 H+ + NADPH  (cytosol)
   Genes: SEED_fig_1060_8_peg_470
Subsystem: Urea cycle and metabolism of amino groups

1. Acetoin dehydrogenase
   CoA + NAD+ + R Acetoin → Acetaldehyde + Acetyl-CoA + H+ + NADH  (cytosol)
   Genes: SEED_fig_1060_8_peg_4293 or (SEED_fig_1060_8_peg_3958 and SEED_fig_1060_8_peg_680)
Subsystem: Alternate Carbon, Butanediol Metabolism

1. 4 amino 5 hydroxymethyl 2 methylpyrimidine synthetase
   5-amino-1-(5-phospho-D-ribosyl)imidazole + H2O → 4-Amino-5-hydroxymethyl-2-methylpyrimidine + Glycolaldehyde + 0.5 O2 + Phosphate  (cytosol)
   Genes: SEED_fig_1060_8_peg_4856
Subsystem: Coenzymes and prosthetic groups

1. Phosphoribosylaminoimidazole carboxylase  ATP dependent
   5-amino-1-(5-phospho-D-ribosyl)imidazole + ATP + CO2 + H2O → 5-amino-1-(5-phospho-D-ribosyl)imidazole-4-carboxylate + ADP + 2 H+ + Phosphate  (cytosol)
   Genes: SEED_fig_1060_8_peg_2806 and SEED_fig_1060_8_peg_2807
Subsystem: Purine metabolism (De novo)

1. Phosphoribosylaminoimidazole carboxylase, EC 4.1.1.21
   5-amino-1-(5-phospho-D-ribosyl)imidazole + CO2 ⇌ 5-amino-1-(5-phospho-D-ribosyl)imidazole-4-carboxylate + H+  (cytosol)
   Genes: SEED_fig_1060_8_peg_1122 or SEED_fig_1060_8_peg_2806 or SEED_fig_1060_8_peg_2807
Subsystem: IMP Biosynthesis

1. D-alanine transaminase, EC 2.6.1.21
   2-Oxoglutarate + D-Alanine ⇌ D-Glutamate + Pyruvate  (cytosol)
   Genes: SEED_fig_1060_8_peg_3042
Subsystem: Stickland Reaction

1. Alcohol dehydrogenase  glycerol  NADP, EC 1.1.1.72
   D-Glyceraldehyde + H+ + NADPH → Glycerol + NADP+  (cytosol)
   Genes: SEED_fig_1060_8_peg_2871
2. D-Glyceraldehyde dehydrogenase, EC 1.2.1.3
   D-Glyceraldehyde + H2O + NAD+ → (R)-Glycerate + 2 H+ + NADH  (cytosol)
   Genes: SEED_fig_1060_8_peg_3684 or SEED_fig_1060_8_peg_470
Subsystem: Glycerolipid metabolism

1. Peroxidase (multiple substrates), EC 1.11.1.7
   Hydrogen peroxide + Methanol → Formaldehyde + 2 H2O  (cytosol)
   Genes: SEED_fig_1060_8_peg_690
2. Aldehyde dehydrogenase  formaldehyde  NAD, EC 1.2.1.46
   Formaldehyde + H2O + NAD+ → Formate + 2 H+ + NADH  (cytosol)
   Genes: SEED_fig_1060_8_peg_3684 or SEED_fig_1060_8_peg_372
Subsystem: Redox Metabolism

1. BC10 new
   2 H+ [cytosol] + 2 Ferricytochrome c-553 [cytosol] + Menaquinol 6 [cytosol] → 4 H+ [extracellular space] + Menaquinone 6 [cytosol] + 2 Ferrocytochrome c-553 [cytosol]
2. NDH 1
   3 H+ [cytosol] + NADPH [cytosol] + Menaquinone 6 [cytosol] → NADP+ [cytosol] + 2 H+ [extracellular space] + Menaquinol 6 [cytosol]
   Genes: SEED_fig_1060_8_peg_1438
Subsystem: Respiratory chain

1. Betaine-aldehyde dehydrogenase, EC 1.2.1.8
   Betaine aldehyde + H2O + NAD+ → Glycine betaine + 2 H+ + NADH  (cytosol)
   Genes: SEED_fig_1060_8_peg_3361
2. Glycine-cleavage complex, EC 1.4.4.2
   Glycine + H+ + Lipoylprotein → CO2 + S Aminomethyldihydrolipoylprotein  (cytosol)
   Genes: SEED_fig_1060_8_peg_4293
Subsystem: Glycine, serine and threonine metabolism

1. Betaine-aldehyde dehydrogenase, EC 1.2.1.8
   Betaine aldehyde + H2O + NADP+ → Glycine betaine + 2 H+ + NADPH  (cytosol)
   Genes: SEED_fig_1060_8_peg_3361
2. CHOLINE-SULFATASE-RXN, EC 3.1.6.6
   H2O + Choline sulfate → Choline + H+ + Sulfate  (cytosol)
   Genes: SEED_fig_1060_8_peg_423
Subsystem: Alternate Carbon and Nitrogen source, Amines and Polyamines Metabolism

1. Catechol 2 3 dioxygenase, EC 1.13.11.2
   O2 + Catechol → 2-Hydroxymuconate semialdehyde  (cytosol)
   Genes: SEED_fig_1060_8_peg_3333
2. 2 hydroxymuconic semi aldehyde, EC 3.7.1.9
   H2O + 2-Hydroxymuconate semialdehyde → Formate + 2 H+ + 2-Oxopent-4-enoate  (cytosol)
   Genes: SEED_fig_1060_8_peg_704
Subsystem: Aromatic Compounds Degradation, Toluene Pathway

1. CCP, EC 1.11.1.5
   2 H+ + Hydrogen peroxide + 2 Ferrocytochrome c-553 → 2 H2O + 2 Ferricytochrome c-553  (cytosol)
   Genes: SEED_fig_1060_8_peg_4425
Subsystem: ROS Detoxification

1. CODH2r
   H2O + 2 Ferredoxin (oxidized) 2[4Fe-4S] + Carbon monoxide → CO2 + 2 H+ + 2 Ferredoxin (reduced) 2[4Fe-4S]  (cytosol)
   Genes: SEED_fig_1060_8_peg_4709 and SEED_fig_1060_8_peg_4859 and SEED_fig_1060_8_peg_4861
Subsystem: Methanogenesis

1. DCMP deaminase, EC 3.5.4.12
   DCMP + H+ + H2O ⇌ DUMP + Ammonium  (cytosol)
   Genes: SEED_fig_1060_8_peg_32
2. Thymidylate synthase (FAD dependent), EC 2.1.1.148
   DUMP + H+ + 5,10-Methylenetetrahydrofolate + NADPH → DTMP + NADP+ + 5,6,7,8-Tetrahydrofolate  (cytosol)
   Genes: SEED_fig_1060_8_peg_2488
Subsystem: Pyrimidine metabolism

1. Dihydroneopterin aldolase
   Dihydroneopterin → Glycolaldehyde + 2 Amino 4 hydroxy 6 hydroxymethyl 7 8 dihydropteridine  (cytosol)
2. Dihydropteroate synthase
   4-Aminobenzoate + 2 Amino 4 hydroxy 6 hydroxymethyl 7 8 dihydropteridine → Dihydropteroate + H2O  (cytosol)
   Genes: SEED_fig_1060_8_peg_2300
Subsystem: Folate biosynthesis

1. 1,2-Dihydroxy-1,2-dihydrophenylacetyl-CoA Hydratase/Isomerase/Ketothiolase complex
   CoA + 2 H2O + 1,2-Dihydroxy-1,2-dihydrophenylacetyl-CoA → (3S)-3-Hydroxyadipyl-CoA + Acetyl-CoA + H+ + H2  (cytosol)
   Genes: SEED_fig_1060_8_peg_300 and SEED_fig_1060_8_peg_305 and SEED_fig_1060_8_peg_315
Subsystem: Phenylacetyl-CoA pathway

1. GTP cyclohydrolase II
   GTP + 3 H2O → Formate + 2 H+ + Diphosphate + 2 5 Diamino 6 hydroxy 4 5 phosphoribosylamino pyrimidine  (cytosol)
   Genes: SEED_fig_1060_8_peg_3430 or SEED_fig_1060_8_peg_3754
2. Diaminohydroxyphosphoribosylaminopyrimidine deaminase
   H+ + H2O + 2 5 Diamino 6 hydroxy 4 5 phosphoribosylamino pyrimidine → 5-Amino-6-(5'-phosphoribosylamino)uracil + Ammonium  (cytosol)
   Genes: SEED_fig_1060_8_peg_3463
Subsystem: Riboflavin metabolism

1. Formate dehydrogenase, EC 1.2.1.2
   Formate + NAD+ → CO2 + NADH  (cytosol)
   Genes: SEED_fig_1060_8_peg_125 or SEED_fig_1060_8_peg_746 or SEED_fig_1060_8_peg_958 or (SEED_fig_1060_8_peg_125 and SEED_fig_1060_8_peg_2982) or (SEED_fig_1060_8_peg_125 and SEED_fig_1060_8_peg_958)
Subsystem: Methane metabolism

1. Formate Dehydrogenase(Ferredoxin dependent)
   CO2 + H+ + Ferredoxin (reduced form 4:2) → Formate + Ferredoxin (oxidized form 4:2)  (cytosol)
   Genes: SEED_fig_1060_8_peg_2249 or SEED_fig_1060_8_peg_958
Subsystem: Wood Ljungadhl Pathway

1. Flavodoxin reductase (NADPH)
   2 Flavodoxin semi oxidized + NADPH → 2 Flavodoxin reduced + H+ + NADP+  (cytosol)
   Genes: SEED_fig_1060_8_peg_4699 or SEED_fig_1060_8_peg_915
Subsystem: Iron uptake and metabolism

1. FMN reductase  NADPH dependent
   FMN + H+ + NADPH → NADP+ + Flavin mononucleotide reduced  (cytosol)
2. Nitrate reductase
   2 H+ [cytosol] + Nitrate [cytosol] + Menaquinol 7 [cytosol] → H2O [cytosol] + Nitrite [cytosol] + 2 H+ [extracellular space] + Menaquinone 7 [cytosol]
   Genes: SEED_fig_1060_8_peg_2249
Subsystem: Membrane bioenergetics

1. Ferredoxin---NADP+ reductase, EC 1.18.1.2
   H+ + NADP+ + 2 Reduced ferredoxin ⇌ NADPH + 2 Oxidized ferredoxin  (cytosol)
   Genes: SEED_fig_1060_8_peg_3875
2. Mehler reaction, EC 1.6.3.2
   H+ + NADPH + 0.5 O2 → H2O + NADP+  (cytosol)
   Genes: SEED_fig_1060_8_peg_3473
Subsystem: Photosynthesis

1. GADktpp, EC 1.1.99.3
   FAD [cytosol] + D-Gluconate [periplasm] ⇌ FADH2 [cytosol] + 2-Dehydro-D-gluconate [periplasm]
Subsystem: Glycolysis

1. Glycine cleavage complex, EC 2.1.2.10
   5,6,7,8-Tetrahydrofolate + S Aminomethyldihydrolipoylprotein → 5,10-Methylenetetrahydrofolate + Ammonium + Dihydrolipolprotein  (cytosol)
   Genes: SEED_fig_1060_8_peg_3506 or SEED_fig_1060_8_peg_3726 or (SEED_fig_1060_8_peg_3726 and SEED_fig_1060_8_peg_458)
Subsystem: One carbon pool by folate

1. GGLUCT2
   5 L Glutamyl L alanine → L-Alanine + 5-Oxoproline  (cytosol)
Subsystem: Membrane Metabolism

1. Beta-glucuronidase (tryptophanyl)
   H2O + Tryptophanyl-beta-D-glucuronide → D-Glucuronate + H+ + L-Tryptophan  (cytosol)
2. Glucuronosyltransferase (tryptophanyl)
   L-Tryptophan + UDP-D-glucuronate ⇌ UDP + Tryptophanyl-beta-D-glucuronide  (cytosol)
Subsystem: Galactose metabolism

1. Gnnuc, EC 3.2.2.8
   Guanosine + H2O → Guanine + D-Ribose  (cytosol)
   Genes: SEED_fig_1060_8_peg_4613
Subsystem: Purine metabolism

1. Glutathione peridoxase, EC 1.11.1.9
   2 Reduced glutathione + Hydrogen peroxide → Oxidized glutathione + 2 H2O  (cytosol)
   Genes: SEED_fig_1060_8_peg_4014
2. 5-Oxoproline amidohydrolase (ATP-hydrolysing) (ir), EC 3.5.2.9
   ATP + 2 H2O + 5-Oxoproline → ADP + L-Glutamate + H+ + Phosphate  (cytosol)
   Genes: SEED_fig_1060_8_peg_2703 or SEED_fig_1060_8_peg_4163
Subsystem: Glutathione metabolism

1. Bidirectional [NiFe] Hydrogenase, EC 1.12.1.5
   H2 + NADP+ → H+ + NADPH  (cytosol)
   Genes: SEED_fig_1060_8_peg_957
Subsystem: Hydrogen production

1. Hydroxymethylglutaryl-CoA lyase, EC 4.1.3.4
   Hydroxymethylglutaryl CoA C27H39N7O20P3S → Acetoacetate + Acetyl-CoA  (cytosol)
   Genes: SEED_fig_1060_8_peg_1416
Subsystem: Terpenoid backbone biosynthesis

1. B-ketoacyl synthetase (palmitate, n-C16:0), EC 2.3.1.85
   Acetyl-CoA + 20 H+ + 7 Malonyl-CoA + 14 NADPH → 7 CO2 + 8 CoA + 6 H2O + Hexadecanoate (n-C16:0) + 14 NADP+  (cytosol)
   Genes: (SEED_fig_1060_8_peg_1928 and SEED_fig_1060_8_peg_4638) or (SEED_fig_1060_8_peg_1519 and SEED_fig_1060_8_peg_2095 and SEED_fig_1060_8_peg_4545 and SEED_fig_1060_8_peg_4550) or (SEED_fig_1060_8_peg_1519 and SEED_fig_1060_8_peg_4409 and SEED_fig_1060_8_peg_4545 and SEED_fig_1060_8_peg_4550 and SEED_fig_1060_8_peg_67)
Subsystem: Fatty acid elongation

1. Potassium transport out via proton antiport
   Potassium [cytosol] + H+ [extracellular space] → H+ [cytosol] + Potassium [extracellular space]
   Genes: SEED_fig_1060_8_peg_2565 or SEED_fig_1060_8_peg_2566 or SEED_fig_1060_8_peg_2567 or SEED_fig_1060_8_peg_2569 or SEED_fig_1060_8_peg_2570
Subsystem: Channel-type facilitator

1. Alpha glucosidase, EC 3.2.1.20
   H2O + Maltose → 2 D-Glucose  (cytosol)
Subsystem: Starch and sucrose metabolism

1. Myo Inositol 1 phosphate synthase, EC 5.5.1.4
   D-Glucose 6-phosphate → 1D-myo-Inositol 1-phosphate  (cytosol)
   Genes: SEED_fig_1060_8_peg_2557 or SEED_fig_1060_8_peg_348
Subsystem: Inositol phosphate metabolism

1. Methylmalonate-semialdehyde dehydrogenase (propanol), EC 1.2.1.87
   CoA + NAD+ + Propanal ⇌ H+ + NADH + Propanoyl-CoA  (cytosol)
   Genes: SEED_fig_1060_8_peg_4497
Subsystem: 1 2 Propanediol Catabolism

1. Methylmalonate-semialdehyde dehydrogenase (malonic semialdehyde), EC 1.2.1.27
   CoA + Malonate semialdehyde + NAD+ → Acetyl-CoA + CO2 + NADH  (cytosol)
   Genes: SEED_fig_1060_8_peg_4497
Subsystem: Inositol Metabolism

1. NADH dehydrogenase (ubiquinone-8 & 3.5 protons), EC 1.6.5.3
   4.5 H+ [cytosol] + NADH [cytosol] + Ubiquinone-8 [cytosol] → NAD+ [cytosol] + Ubiquinol-8 [cytosol] + 3.5 H+ [extracellular space]
   Genes: SEED_fig_1060_8_peg_2565 or (SEED_fig_1060_8_peg_1434 and SEED_fig_1060_8_peg_1437)
2. Succinyl-coA reductase (NADPH), EC 1.2.1.76
   H+ + NADPH + Succinyl-CoA ⇌ CoA + NADP+ + Succinic semialdehyde  (cytosol)
   Genes: SEED_fig_1060_8_peg_3332
Subsystem: Oxidoreduction of electron transfer metabolites

1. Ammomnium proton dissociation
   H+ + Ammonia ⇌ Ammonium  (cytosol)
   Genes: none (spontaneous)
Subsystem: Other

1. Nucleoside-triphosphatase (ATP), EC 3.6.4.9
   ATP + H2O → ADP + H+ + Phosphate  (cytosol)
   Genes: SEED_fig_1060_8_peg_1037 or SEED_fig_1060_8_peg_4064 or SEED_fig_1060_8_peg_4287
2. ATP maintenance requirement, EC 3.6.1.15, 3.6.1.3, 3.6.1.5
   ATP + H2O → ADP + H+ + Phosphate  (cytosol)
   Genes: none (spontaneous)
Subsystem: Biomass and maintenance functions

1. Ornithine transport via ABC system, EC 3.6.3.21
   ATP [cytosol] + H2O [cytosol] + Ornithine [extracellular space] → ADP [cytosol] + H+ [cytosol] + Ornithine [cytosol] + Phosphate [cytosol]
   Genes: (SEED_fig_1060_8_peg_2456 and SEED_fig_1060_8_peg_2459) or (SEED_fig_1060_8_peg_4584 and SEED_fig_1060_8_peg_4729)
Subsystem: ORN transport

1. Oxalate decarboxylase, EC 4.1.1.2
   H+ + Oxalate → CO2 + Formate  (cytosol)
   Genes: SEED_fig_1060_8_peg_3170
Subsystem: Photorespiration/Glyoxylate Degredation

1. Pyruvate dehydrogenase (lipoamide), EC 1.2.4.1
   H+ + Pyruvate + Lipoamide → CO2 + S-Acetyldihydrolipoamide  (cytosol)
   Genes: SEED_fig_1060_8_peg_4244 or SEED_fig_1060_8_peg_4506
2. Pyruvate dehydrogenase (dihydrolipoamide) reversible, EC 2.3.1.12
   CoA + S-Acetyldihydrolipoamide ⇌ Acetyl-CoA + Dihydrolipoamide  (cytosol)
Subsystem: Gluconeogenesis

1. Phenylacetyl-CoA oxygenase/reductase
   H2 + O2 + Phenylacetyl-CoA → 1,2-Dihydroxy-1,2-dihydrophenylacetyl-CoA  (cytosol)
   Genes: (SEED_fig_1060_8_peg_312 and SEED_fig_1060_8_peg_313) or (SEED_fig_1060_8_peg_3533 and SEED_fig_1060_8_peg_4640) or (SEED_fig_1060_8_peg_312 and SEED_fig_1060_8_peg_313 and SEED_fig_1060_8_peg_314) or (SEED_fig_1060_8_peg_311 and SEED_fig_1060_8_peg_312 and SEED_fig_1060_8_peg_313 and SEED_fig_1060_8_peg_314) or (SEED_fig_1060_8_peg_310 and SEED_fig_1060_8_peg_311 and SEED_fig_1060_8_peg_312 and SEED_fig_1060_8_peg_313 and SEED_fig_1060_8_peg_314)
Subsystem: Phenylalanine metabolism

1. Polyphosphate kinase
   ATP + Diphosphate → ADP + Inorganic triphosphate  (cytosol)
   Genes: SEED_fig_1060_8_peg_3064
2. Polyphosphate kinase
   ATP + Phosphate → ADP + Diphosphate  (cytosol)
   Genes: SEED_fig_1060_8_peg_3064
Subsystem: Respiration

1. Pyridoxine oxidase, EC 1.4.3.5
   O2 + Pyridoxine → Hydrogen peroxide + Pyridoxal  (cytosol)
   Genes: SEED_fig_1060_8_peg_2094
Subsystem: Vitamin B6 metabolism

1. Pyridoxal oxidase, EC 1.4.3.5
   2 Hydrogen peroxide + Pyridoxamine → 2 H2O + Ammonium + 0.5 O2 + Pyridoxal  (cytosol)
   Genes: SEED_fig_1060_8_peg_2094
Subsystem: Pyridoxine Metabolism

1. Raffinose hydrolase, EC 3.2.1.26
   H2O + Raffinose → D-Fructose + Melibiose  (periplasm)
Subsystem: Alternate Carbon source

1. D sorbitol transport in via proton symport
   H+ [extracellular space] + D-Sorbitol [extracellular space] → H+ [cytosol] + D-Sorbitol [cytosol]
Subsystem: Secondary transporters

1. SHCHCS
   Isochorismate + Succinic semialdehyde → 2-Succinyl-6-hydroxy-2,4-cyclohexadiene-1-carboxylate + Pyruvate  (cytosol)
Subsystem: Cofactor Metabolism

1. Serine-pyruvate aminotransferase, EC 2.6.1.51
   Pyruvate + L-Serine ⇌ L-Alanine + Hydroxypyruvate  (cytosol)
   Genes: SEED_fig_1060_8_peg_1144 or SEED_fig_1060_8_peg_2295
Subsystem: Alanine, aspartate and glutamate metabolism

1. Succinate transport via ABC system
   ATP [cytosol] + H2O [cytosol] + Succinate [extracellular space] → ADP [cytosol] + H+ [cytosol] + Phosphate [cytosol] + Succinate [cytosol]
   Genes: SEED_fig_1060_8_peg_1514
Subsystem: SUCC transport

1. DTDP-4-dehydrorhamnose reductase, EC 1.1.1.133
   DTDP-L-rhamnose + NADP+ ⇌ DTDP-4-dehydro-6-deoxy-L-mannose + H+ + NADPH  (cytosol)
Subsystem: Lipopolysaccharide biosynthesis

1. Hydrogen peroxide reductase (thioredoxin), EC 1.11.1.16
   Hydrogen peroxide + Reduced thioredoxin → 2 H2O + Oxidized thioredoxin  (cytosol)
   Genes: (SEED_fig_1060_8_peg_256 and SEED_fig_1060_8_peg_4513) or (SEED_fig_1060_8_peg_4126 and SEED_fig_1060_8_peg_4513)
Subsystem: Cofactor and Prosthetic Group Metabolism

1. Thiaminase, EC 3.5.99.2
   H2O + Thiamin → 4-Amino-5-hydroxymethyl-2-methylpyrimidine + 4-Methyl-5-(2-hydroxyethyl)-thiazole + H+  (cytosol)
   Genes: SEED_fig_1060_8_peg_2052 or SEED_fig_1060_8_peg_4054
Subsystem: Thiamine metabolism

1. Tryptophan transaminase, EC 2.6.1.27
   2-Oxoglutarate + L-Tryptophan ⇌ L-Glutamate + Indolepyruvate  (cytosol)
   Genes: SEED_fig_1060_8_peg_1711 or SEED_fig_1060_8_peg_1760 or SEED_fig_1060_8_peg_2098 or SEED_fig_1060_8_peg_4179 or SEED_fig_1060_8_peg_4391
Subsystem: Tryptophan metabolism

1. Urease, EC 3.5.1.5
   2 H+ + H2O + Urea → CO2 + 2 Ammonium  (cytosol)
   Genes: SEED_fig_1060_8_peg_726 or SEED_fig_1060_8_peg_731 or (SEED_fig_1060_8_peg_726 and SEED_fig_1060_8_peg_731) or (SEED_fig_1060_8_peg_728 and SEED_fig_1060_8_peg_729 and SEED_fig_1060_8_peg_731) or (SEED_fig_1060_8_peg_726 and SEED_fig_1060_8_peg_727 and SEED_fig_1060_8_peg_728 and SEED_fig_1060_8_peg_729 and SEED_fig_1060_8_peg_731 and SEED_fig_1060_8_peg_732)
Subsystem: UREA CYCLE

1. Urea transport via ABC system (periplasm)
   ATP [cytosol] + H2O [cytosol] + Urea [periplasm] → ADP [cytosol] + H+ [cytosol] + Phosphate [cytosol] + Urea [cytosol]
   Genes: SEED_fig_1060_8_peg_1932 and SEED_fig_1060_8_peg_733 and SEED_fig_1060_8_peg_735 and SEED_fig_1060_8_peg_736 and SEED_fig_1060_8_peg_737
Subsystem: Transport, ABC system